One subsystem of Gut microbiome atlas model msp_0651, a genome-scale metabolic model of Prevotella sp. Marseille-P4119 (metagenomic species pangenome msp_0651): 16 reactions.
The model file names no subsystems; reactions are grouped by the subsystem or pathway that their identifiers have in BiGG, VMH, KEGG or MetaCyc, so a group may be only a fragment of its pathway.

1. (R)-Mevalonate:NAD+ oxidoreductase (CoA-acetylating), EC 1.1.1.88
   2 NAD + CoA + Mevalonic acid <-> 2 NADH + 2 H+ + HMG-CoA  (cytosol)

2. ATP:(R)-5-phosphomevalonate phosphotransferase, EC 2.7.4.2
   ATP + 5-phosphomevalonate <-> ADP + 5-diphosphomevalonate  (cytosol)

3. ATP:(R)-5-diphosphomevalonate carboxy-lyase (dehydrating), EC 4.1.1.33
   ATP + 5-diphosphomevalonate -> ADP + Phosphate + CO2 + Isopentenyldiphosphate  (cytosol)

4. Isopentenyl-diphosphate delta3-delta2-isomerase, EC 5.3.3.2
   Isopentenyldiphosphate <-> DMAPP  (cytosol)

5. Dimethylallyl-diphosphate:isopentenyl-diphosphate, EC 2.5.1.1, 2.5.1.10, 2.5.1.29
   Isopentenyldiphosphate + DMAPP -> PPi + Geranyldiphosphate  (cytosol)

6. Geranyl-diphosphate:isopentenyl-diphosphate geranyltrans-transferase, EC 2.5.1.1, 2.5.1.10, 2.5.1.29
   Isopentenyldiphosphate + Geranyldiphosphate -> PPi + Farnesyldiphosphate  (cytosol)

7. trans,trans-Farnesyl-diphosphate:isopentenyl-diphosphate, EC 2.5.1.29
   Isopentenyldiphosphate + Farnesyldiphosphate -> PPi + Geranylgeranyl diphosphate  (cytosol)

8. Hexaprenyl-pyrophosphate-synthase, EC 2.5.1.83
   3 Isopentenyldiphosphate + Farnesyldiphosphate -> 3 PPi + all-trans-Hexaprenyl diphosphate  (cytosol)

9. di-trans,poly-cis-Decaprenyl-diphosphate:isopentenyl-diphosphate, EC 2.5.1.31
   7 Isopentenyldiphosphate + trans,trans,cis-Geranylgeranyl diphosphate -> 7 PPi + Bactoprenyl diphosphate  (cytosol)

10. CTP: 2-C-Methyl-D-erythritol 4-phosphate cytidylyltransferase, EC 2.7.7.60
   CTP + 2-C-methyl-D-erythritol4-phosphate <-> PPi + 4--cytidine5-diphospho-2-C-methyl-D-erythritol  (cytosol)

11. ATP: 4-(Cytidine 5'-diphospho)-2-C-methyl-D-erythritol, EC 2.7.1.148
   ATP + 4--cytidine5-diphospho-2-C-methyl-D-erythritol <-> ADP + 2-phospho-4--cytidine5-diphospho-2-C-methyl-D-erythritol  (cytosol)

12. 2-Phospho-4-(cytidine 5'-diphospho)-2-C-methyl-D-erythritol, EC 4.6.1.12
   CMP + 2-C-methyl-D-erythritol2-4-cyclodiphosphate -> 2-phospho-4--cytidine5-diphospho-2-C-methyl-D-erythritol  (cytosol)

13. 1-Deoxy-D-xylulose-5-phosphate isomeroreductase, EC 1.1.1.267
   NADP + 2-C-methyl-D-erythritol4-phosphate <-> NADPH + H+ + 1-deoxy-D-xylulose5-phosphate  (cytosol)

14. (E)-4-hydroxy-3-methylbut-2-en-1-yl-diphosphate:oxidized ferredoxinoxidoreductase (hydrating), EC 1.17.7.1
   2-C-methyl-D-erythritol2-4-cyclodiphosphate + 2 Reducedferredoxin <-> H2O + 1-Hydroxy-2-methyl-2-butenyl 4-diphosphate + 2 Oxidizedferredoxin  (cytosol)

15. isopentenyl-diphosphate:NAD(P)+ oxidoreductase, EC 1.17.1.2
   NADPH + H+ + 1-Hydroxy-2-methyl-2-butenyl 4-diphosphate -> H2O + NADP + Isopentenyldiphosphate  (cytosol)

16. 1-hydroxy-2-methyl-2-(E)-butenyl 4-diphosphate reductase (dmpp), EC 1.17.1.2
   NADH + H+ + 1-Hydroxy-2-methyl-2-butenyl 4-diphosphate -> H2O + NAD + DMAPP  (cytosol)

Subsystem: Terpenoid backbone biosynthesis